D-Glutamine and D-glutamate metabolism in Gardnerella vaginalis
Subsystem of 2702.493 (emmamglass/bacterialvaginosis_interactions), a genome-scale metabolic model of Gardnerella vaginalis. It holds 3 reactions and 4 genes.
The model file names no subsystems; reactions are grouped by the subsystem or pathway that their identifiers have in BiGG, VMH, KEGG or MetaCyc, so a group may be only a fragment of its pathway.
The model names genes by KEGG entries, such as gvg:HMPREF0421_20490. These are probably homologs, not this organism's own genes.

1. Glutamate Racemase, EC 5.1.1.3
   L-Glutamate <=> D-Glutamate  (cytosol)
   Genes: gvg:HMPREF0421_20490

2. UDP-N-acetylmuramoyl-L-alanine:D-glutamate ligase(ADP-forming), EC 6.3.2.9
   UDP-N-acetylmuramoyl-L-alanine + ATP + D-Glutamate => UDP-N-acetylmuramoyl-L-alanyl-D-glutamate + ADP + Phosphate + H+  (cytosol)
   Genes: gvg:HMPREF0421_20472

3. UDP-N-acetylmuramate:L-alanine ligase (ADP-forming), EC 6.3.2.8
   UDP-MurNAc + ATP + L-Alanine => ADP + Phosphate + H+ + UDP-N-acetylmuramoyl-L-alanine  (cytosol)
   Genes: ndk:I601_2734 or gvg:HMPREF0421_20475

Genes: gvg:HMPREF0421_20490, gvg:HMPREF0421_20472, ndk:I601_2734, gvg:HMPREF0421_20475